One subsystem of 2702.471 (emmamglass/bacterialvaginosis_interactions), a genome-scale metabolic model of Gardnerella vaginalis: 3 reactions and 4 genes.
The model file names no subsystems; reactions are grouped by the subsystem or pathway that their identifiers have in BiGG, VMH, KEGG or MetaCyc, so a group may be only a fragment of its pathway.
Identifiers like nsl:BOX37_19980 are KEGG genes, often of other species, which seem to stand in for this genome's matching genes.

- 3-Fumarylpyruvate + H2O -> Fumarate + Pyruvate + H+ in the cytosol. 3-Fumarylpyruvate Fumarylhydrolase (EC 3.7.1.-, 3.7.1.20, 3.7.1.5), encoded by nsl:BOX37_19980.
- p-hydroxyphenylpyruvate -> 4-Hydroxy-enol-phenylpyruvate in the cytosol. 3-(4-Hydroxyphenyl)pyruvate keto-enol-isomerase (EC 5.3.2.1), encoded by pmf:P9303_17651.
- 3,4-Dihydroxymandelaldehyde + NADH + H+ <-> 3,4-Dihydroxyphenylethyleneglycol + NAD in the cytosol. 3,4-Dihydroxyphenylglycolaldehyde Reductase (EC 1.1.1.1), encoded by gvh:HMPREF9231_0240 or gvg:HMPREF0421_20841.

Genes: nsl:BOX37_19980, pmf:P9303_17651, gvh:HMPREF9231_0240, gvg:HMPREF0421_20841

Subsystem: Tyrosine metabolism